A KEGG organism pathway
Organism: Escherichia coli O6:K15:H31 536 (UPEC) (Prokaryotes > Bacteria > Enterobacteria > Escherichia)
Genes are placed on KEGG's reference pathway by orthology. The organism may not use every step.

[Reactions]
* L-Selenocysteine => L-Alanine + Hydrogen selenide. L-Selenocysteine + Reduced acceptor <=> Hydrogen selenide + L-Alanine + Acceptor (R03599, EC 4.4.1.16). Catalysed by cysteine desulfurase / selenocysteine lyase: ECP_1627.
* Hydrogen selenide => Selenophosphoric acid. ATP + Hydrogen selenide + H2O <=> AMP + Selenophosphoric acid + Orthophosphate (R03595, EC 2.7.9.3). Catalysed by selenide, water dikinase: ECP_1712.
* L-Seryl-tRNA(Sec) + Selenophosphoric acid => L-Selenocysteinyl-tRNA(Sec). L-Seryl-tRNA(Sec) + Selenophosphoric acid <=> L-Selenocysteinyl-tRNA(Sec) + Orthophosphate (R08219, EC 2.9.1.1). Catalysed by L-seryl-tRNA(Ser) seleniumtransferase: ECP_3693.
* Selenate => Adenylyl selenate. ATP + Selenate <=> Diphosphate + Adenylyl selenate (R04929, EC 2.7.7.4). Catalysed by sulfate adenylyltransferase subunit 1: ECP_2733; sulfate adenylyltransferase subunit 2: ECP_2734.
* L-Selenocysteine => L-Selenocystathionine. O-Phosphorylhomoserine + L-Selenocysteine <=> L-Selenocystathionine + Orthophosphate (R04944, EC 2.5.1.48). Catalysed by cystathionine gamma-synthase: ECP_4148.
* L-Selenocystathionine => Selenohomocysteine. L-Selenocystathionine + H2O <=> Selenohomocysteine + Ammonia + Pyruvate (R04941, EC 4.4.1.13). Catalysed by cysteine-S-conjugate beta-lyase: ECP_3091; cysteine-S-conjugate beta-lyase: ECP_2826, ECP_1566, ECP_4614.
* Selenohomocysteine => L-Selenomethionine. Selenohomocysteine + 5-Methyltetrahydropteroyltri-L-glutamate <=> L-Selenomethionine + Tetrahydropteroyltri-L-glutamate (R09365, EC 2.1.1.13, 2.1.1.14). Catalysed by 5-methyltetrahydrofolate--homocysteine methyltransferase: ECP_4228; 5-methyltetrahydropteroyltriglutamate--homocysteine methyltransferase: ECP_4023.
* L-Selenomethionine => Selenomethionyl-tRNA(Met). ATP + L-Selenomethionine + tRNA(Met) <=> AMP + Diphosphate + Selenomethionyl-tRNA(Met) (R04773, EC 6.1.1.10). Catalysed by methionyl-tRNA synthetase: ECP_2152.
* L-Selenocysteine => L-Selenocystathionine. O-Succinyl-L-homoserine + L-Selenocysteine <=> L-Selenocystathionine + Succinate (R04946, EC 2.5.1.48). Catalysed by cystathionine gamma-synthase: ECP_4148.
* Selenate => Selenite. Selenite + H2O + Ferricytochrome c <=> Selenate + Ferrocytochrome c (R07229, EC 1.97.1.9). Catalysed by putative selenate reductase: ECP_2872; putative selenate reductase molybdopterin-binding subunit: ECP_2875; putative selenate reductase FAD-binding subunit: ECP_2874.
* Selenite => Hydrogen selenide. Hydrogen selenide + 3 NADP+ + 3 H2O <=> Selenite + 3 NADPH + 5 H+ (R03596, EC 1.8.1.9). Catalysed by thioredoxin reductase (NADPH): ECP_0902.
* Methylselenic acid => Methaneselenol. 2 NADPH + 2 H+ + Methylselenic acid <=> 2 NADP+ + 2 H2O + Methaneselenol (R09372, EC 1.8.1.9). Catalysed by thioredoxin reductase (NADPH): ECP_0902.

This pathway is Selenocompound metabolism - Escherichia coli O6:K15:H31 536 (UPEC).
KEGG pathway ecp00450
Class: Metabolism > Metabolism of other amino acids
